Thiamine metabolism in Lacticaseibacillus paracasei subsp. paracasei Lpp41
Subsystem of Lactobacillus paracasei subsp. paracasei Lpp41 (Tjmoutinho/Lactobacillus), a genome-scale metabolic model of Lacticaseibacillus paracasei subsp. paracasei Lpp41. It holds 6 reactions and 7 genes.
The model file names no subsystems; reactions are grouped by the subsystem or pathway that their identifiers have in BiGG, VMH, KEGG or MetaCyc, so a group may be only a fragment of its pathway.

1. Thiamin hydrolase, EC 3.5.99.2
   H2O + Thiamin → H+ + Toxopyrimidine + 4-Methyl-5--2-hydroxyethyl-thiazole  (cytosol)
   Genes: (1256208_._3_._peg_._2483 or 1256208_._3_._peg_._2484) or 1256208_._3_._peg_._1180

2. ATP:4-amino-5-hydroxymethyl-2-methylpyrimidine 5-phosphotransferase, EC 2.7.1.49
   ATP + Toxopyrimidine ⇌ ADP + H+ + 4-Amino-5-phosphomethyl-2-methylpyrimidine  (cytosol)
   Genes: 1256208_._3_._peg_._1291 or 1256208_._3_._peg_._83

3. ATP:4-amino-2-methyl-5-phosphomethylpyrimidine phosphotransferase, EC 2.7.4.7
   ATP + H+ + 4-Amino-5-phosphomethyl-2-methylpyrimidine ⇌ ADP + 4-Amino-2-methyl-5-diphosphomethylpyrimidine  (cytosol)
   Genes: 1256208_._3_._peg_._1291 or 1256208_._3_._peg_._83

4. 2-methyl-4-amino-5-hydroxymethylpyrimidine-diphosphate:4-methyl-5-(2-phosphoethyl)-thiazole 2-methyl-4-aminopyridine-5-methenyltransferase, EC 2.5.1.3
   4-Methyl-5--2-phosphoethyl-thiazole + 4-Amino-2-methyl-5-diphosphomethylpyrimidine ⇌ PPi + Thiamine phosphate  (cytosol)
   Genes: 1256208_._3_._peg_._1791

5. ATP:4-methyl-5-(2-hydroxyethyl)-thiazole 2-phosphotransferase, EC 2.7.1.50
   ATP + 4-Methyl-5--2-hydroxyethyl-thiazole ⇌ ADP + H+ + 4-Methyl-5--2-phosphoethyl-thiazole  (cytosol)
   Genes: 1256208_._3_._peg_._1792

6. ATP:thiamine diphosphotransferase, EC 2.7.6.2
   ATP + Thiamin → AMP + TPP + H+  (cytosol)

Genes: 1256208_._3_._peg_._1791, 1256208_._3_._peg_._1291, 1256208_._3_._peg_._83, 1256208_._3_._peg_._2483, 1256208_._3_._peg_._2484, 1256208_._3_._peg_._1180, 1256208_._3_._peg_._1792